De Novo Triacylglycerol Biosynthesis TG(i-22:0/i-16:0/22:0) (SMP0165527)

Organism: Bos taurus
Category: Metabolite Pathway / Metabolic
Propagated by homology from SMP0042228

Description
A triglyceride (TG, triacylglycerol, TAG, or triacylglyceride) is an ester derived from glycerol and three fatty acids. Triglycerides are the main constituents of body fat in humans and other animals, as well as vegetable fat. They are also present in the blood to enable the bidirectional transference of adipose fat and blood glucose from the liver, and are a major component of human skin oils. (Wikipedia) De novo biosynthesis of triglycerides is also known as the phosphatidic acid pathway, and it is mainly associated with the liver and adipose tissue. All membrane-localized enzymes are coloured dark green in the image. First, dihydroxyacetone phosphate (or glycerone phosphate) from glycolysis is used by the cytosolic enzyme glycerol-3-phosphate dehydrogenase [NAD(+)] to synthesize sn-glycerol 3-phosphate. Second, the mitochondrial outer membrane enzyme glycerol-3-phosphate acyltransferase esterifies an acyl-group to the sn-1 position of sn-glycerol 3-phosphate to form 1-acyl-sn-glycerol 3-phosphate (lysophosphatidic acid or LPA). The next three steps are localized to the endoplasmic reticulum membrane. The enzyme 1-acyl-sn-glycerol-3-phosphate acyltransferase converts LPA into phosphatidic acid (1,2-diacyl-sn-glycerol 3-phosphate) by esterifying an acyl-group to the sn-2 position of the glycerol backbone. Next, magnesium-dependent phosphatidate phosphatase catalyzes the conversion of phosphatidic acid into diacylglycerol. Last, the enzyme diacylglycerol O-acyltransferase synthesizes triacylglycerol from diacylglycerol and a fatty acyl-CoA.

Proteins
Glycerol-3-phosphate dehydrogenase [NAD(+)], cytoplasmic (GPD1, Q5EA88)

Metabolites
Coenzyme A; DG(i-22:0/i-16:0/0:0); Dihydroxyacetone phosphate; Docosanoyl-CoA; Glycerol 3-phosphate; Hydrogen Ion; Isodocosanoyl-CoA; Isohexadecanoyl-CoA; LysoPA(i-22:0/0:0); NAD; NADH; PA(i-22:0/i-16:0); Phosphate; TG(i-22:0/i-16:0/22:0); Water

Reactions among these elements
1. Dihydroxyacetone phosphate + NADH => Glycerol 3-phosphate + NAD; catalyst: Glycerol-3-phosphate dehydrogenase [NAD(+)], cytoplasmic (GPD1)
2. Isodocosanoyl-CoA + Glycerol 3-phosphate => Coenzyme A + LysoPA(i-22:0/0:0); catalyst: Glycerol-3-phosphate acyltransferase (GNPAT)
3. LysoPA(i-22:0/0:0) + Isohexadecanoyl-CoA => Coenzyme A + PA(i-22:0/i-16:0); catalyst: 1-Acyl-sn-glycerol-3-phosphate acyltransferase (AGPAT1)
4. PA(i-22:0/i-16:0) + Water => DG(i-22:0/i-16:0/0:0) + Phosphate; catalyst: Phosphatidate phosphatase
5. DG(i-22:0/i-16:0/0:0) + Docosanoyl-CoA => TG(i-22:0/i-16:0/22:0) + Coenzyme A; catalyst: Diacylglycerol O-acyltransferase

References
PMID 16305752, PMID 16276094, PMID 11860120, PMID 19393038, PMID 11827942, PMID 12077321